bin24.mdl (vicru93/Community-scale-metabolic-modelling-in-AD): Exchange and demand reactions
Organism: an organism or community that the file does not name
115 reactions.

Boundary reactions, extracellular space, both ways: gly-asn-L; Enterobactin; CoA; D-Malate; D-Lactate; Spermidine; Niacin; butanesulfonate; Deoxyadenosine; 2-Oxoglutarate; NH3; Zn2+; ala-L-glu-L; L-Glutamate; Ala-Gln; Thymidine; Formate; Gly-Leu; L-Leucine; Succinate; Gly-Tyr; Na+; Mg; Tetrathionate; Gly-Cys; ARSENOBETAINE; Gly-Met; crotonobetaine; Oxalate; Mn2+; Cl-; Phosphate; Nitrous oxide; Ca2+; Acetate; Glycine; Co2+; Deoxyinosine; Deoxycytidine; Ala-His; Maltose; ala-L-asp-L; Putrescine; L-Isoleucine; H+; Sulfoacetate; Cu2+; ethanesulfonate; Cd2+; ala-L-Thr-L; L-Lactate; gly-pro-L; Ethanol; Acetaldehyde; Cytidine; Deoxyuridine; TRHL; Folate; L-Malate; CELB; L-Serine; L-alanylglycine; Uridine; Riboflavin; H2S; Fumarate; H2O; gly-asp-L; NO; CO2; methanesulfonate; Cytosine; Fe-enterochlin; gly-glu-L; Uracil; BIOT; Cys-Gly; Nitrite; Gly-Gln; BET; MOPS; Deoxyguanosine; NADP; H2; D-Alanine; N-Acetylmuramate; Inosine; Pb; Taurine; K+; Gly-Phe; met-L-ala-L; Thiamin; Fe2+; LACT; L-Cysteate; PPi; n-Butanol; Glycerol; hexanesulfonate; Butyro-betaine; Isethionate; Pyruvate; D-Glucose; Ala-Leu; Sulfite; L-Valine; Hg2+; Adenosine; fe3; O2; L-Aspartate; Ni2+; D-Serine.

Boundary reactions, cytosol, leaves the system: Biomass.